# Peptidoglycan biosynthesis - Yersinia pestis Pestoides F (biovar Antiqua)
KEGG pathway ypp00550
Organism: Yersinia pestis Pestoides F (biovar Antiqua) (Prokaryotes > Bacteria > Enterobacteria > Yersinia)
Genes are placed on KEGG's reference pathway by orthology. The organism may not use every step.
Class: Metabolism > Glycan biosynthesis and metabolism

Reactions:
* UDP-N-acetyl-alpha-D-glucosamine => UDP-N-acetyl-3-(1-carboxyvinyl)-D-glucosamine. Phosphoenolpyruvate + UDP-N-acetyl-alpha-D-glucosamine <=> UDP-N-acetyl-3-(1-carboxyvinyl)-D-glucosamine + Orthophosphate (R00660, EC 2.5.1.7). Catalysed by UDP-N-acetylglucosamine 1-carboxyvinyltransferase: YPDSF_0328.
* UDP-N-acetyl-3-(1-carboxyvinyl)-D-glucosamine => UDP-N-acetylmuramate. UDP-N-acetylmuramate + NAD+ <=> UDP-N-acetyl-3-(1-carboxyvinyl)-D-glucosamine + NADH + H+ (R03191, EC 1.3.1.98). Catalysed by UDP-N-acetylmuramate dehydrogenase: YPDSF_3381.
* UDP-N-acetylmuramate => UDP-N-acetylmuramoyl-L-alanine. ATP + UDP-N-acetylmuramate + L-Alanine <=> ADP + Orthophosphate + UDP-N-acetylmuramoyl-L-alanine (R03193, EC 6.3.2.8). Catalysed by UDP-N-acetylmuramate--alanine ligase: YPDSF_3086.
* UDP-N-acetylmuramoyl-L-alanine => UDP-N-acetylmuramoyl-L-alanyl-D-glutamate. ATP + UDP-N-acetylmuramoyl-L-alanine + D-Glutamate <=> ADP + Orthophosphate + UDP-N-acetylmuramoyl-L-alanyl-D-glutamate (R02783, EC 6.3.2.9). Catalysed by UDP-N-acetylmuramoylalanine--D-glutamate ligase: YPDSF_3089.
* UDP-N-acetylmuramoyl-L-alanyl-gamma-D-glutamyl-L-lysine + D-Alanyl-D-alanine => UDPMurNAc(oyl-L-Ala-D-gamma-Glu-L-Lys-D-Ala-D-Ala). ATP + UDP-N-acetylmuramoyl-L-alanyl-gamma-D-glutamyl-L-lysine + D-Alanyl-D-alanine <=> ADP + Orthophosphate + UDPMurNAc(oyl-L-Ala-D-gamma-Glu-L-Lys-D-Ala-D-Ala) (R04573, EC 6.3.2.10). Catalysed by UDP-N-acetylmuramoyl-tripeptide--D-alanyl-D-alanine ligase: YPDSF_3091.
* UDPMurNAc(oyl-L-Ala-D-gamma-Glu-L-Lys-D-Ala-D-Ala) + di-trans,poly-cis-Undecaprenyl phosphate => MurAc(oyl-L-Ala-D-gamma-Glu-L-Lys-D-Ala-D-Ala)-diphospho-undecaprenol. UDPMurNAc(oyl-L-Ala-D-gamma-Glu-L-Lys-D-Ala-D-Ala) + di-trans,poly-cis-Undecaprenyl phosphate <=> UMP + MurAc(oyl-L-Ala-D-gamma-Glu-L-Lys-D-Ala-D-Ala)-diphospho-undecaprenol (R05629, EC 2.7.8.13). Catalysed by phospho-N-acetylmuramoyl-pentapeptide-transferase: YPDSF_3090.
* MurAc(oyl-L-Ala-D-gamma-Glu-L-Lys-D-Ala-D-Ala)-diphospho-undecaprenol => Undecaprenyl-diphospho-N-acetylmuramoyl-(N-acetylglucosamine)-L-alanyl-gamma-D-glutamyl-L-lysyl-D-alanyl-D-alanine. MurAc(oyl-L-Ala-D-gamma-Glu-L-Lys-D-Ala-D-Ala)-diphospho-undecaprenol + UDP-N-acetyl-alpha-D-glucosamine <=> Undecaprenyl-diphospho-N-acetylmuramoyl-(N-acetylglucosamine)-L-alanyl-gamma-D-glutamyl-L-lysyl-D-alanyl-D-alanine + UDP (R05662, EC 2.4.1.227). Catalysed by UDP-N-acetylglucosamine--N-acetylmuramyl-(pentapeptide) pyrophosphoryl-undecaprenol N-acetylglucosamine transferase: YPDSF_3087.
* UDP-N-acetylmuramoyl-L-alanyl-D-glutamate => UDP-N-acetylmuramoyl-L-alanyl-gamma-D-glutamyl-meso-2,6-diaminopimelate. ATP + UDP-N-acetylmuramoyl-L-alanyl-D-glutamate + meso-2,6-Diaminoheptanedioate <=> ADP + Orthophosphate + UDP-N-acetylmuramoyl-L-alanyl-gamma-D-glutamyl-meso-2,6-diaminopimelate (R02788, EC 6.3.2.13). Catalysed by UDP-N-acetylmuramoyl-L-alanyl-D-glutamate--2,6-diaminopimelate ligase: YPDSF_3092.
* UDP-N-acetylmuramoyl-L-alanyl-gamma-D-glutamyl-meso-2,6-diaminopimelate + D-Alanyl-D-alanine => UDP-N-acetylmuramoyl-L-alanyl-D-glutamyl-6-carboxy-L-lysyl-D-alanyl-D-alanine. ATP + UDP-N-acetylmuramoyl-L-alanyl-gamma-D-glutamyl-meso-2,6-diaminopimelate + D-Alanyl-D-alanine <=> ADP + Orthophosphate + UDP-N-acetylmuramoyl-L-alanyl-D-glutamyl-6-carboxy-L-lysyl-D-alanyl-D-alanine (R04617, EC 6.3.2.10). Catalysed by UDP-N-acetylmuramoyl-tripeptide--D-alanyl-D-alanine ligase: YPDSF_3091.
* UDP-N-acetylmuramoyl-L-alanyl-D-glutamyl-6-carboxy-L-lysyl-D-alanyl-D-alanine + di-trans,poly-cis-Undecaprenyl phosphate => Undecaprenyl-diphospho-N-acetylmuramoyl-L-alanyl-D-glutamyl-meso-2,6-diaminopimeloyl-D-alanyl-D-alanine. UDP-N-acetylmuramoyl-L-alanyl-D-glutamyl-6-carboxy-L-lysyl-D-alanyl-D-alanine + di-trans,poly-cis-Undecaprenyl phosphate <=> UMP + Undecaprenyl-diphospho-N-acetylmuramoyl-L-alanyl-D-glutamyl-meso-2,6-diaminopimeloyl-D-alanyl-D-alanine (R05630, EC 2.7.8.13). Catalysed by phospho-N-acetylmuramoyl-pentapeptide-transferase: YPDSF_3090.
* Undecaprenyl-diphospho-N-acetylmuramoyl-L-alanyl-D-glutamyl-meso-2,6-diaminopimeloyl-D-alanyl-D-alanine => Undecaprenyl-diphospho-N-acetylmuramoyl-(N-acetylglucosamine)-L-alanyl-D-glutamyl-meso-2,6-diaminopimeloyl-D-alanyl-D-alanine. Undecaprenyl-diphospho-N-acetylmuramoyl-L-alanyl-D-glutamyl-meso-2,6-diaminopimeloyl-D-alanyl-D-alanine + UDP-N-acetyl-alpha-D-glucosamine <=> Undecaprenyl-diphospho-N-acetylmuramoyl-(N-acetylglucosamine)-L-alanyl-D-glutamyl-meso-2,6-diaminopimeloyl-D-alanyl-D-alanine + UDP (R05032, EC 2.4.1.227). Catalysed by UDP-N-acetylglucosamine--N-acetylmuramyl-(pentapeptide) pyrophosphoryl-undecaprenol N-acetylglucosamine transferase: YPDSF_3087.
* UDP-N-acetyl-3-(1-carboxyvinyl)-D-glucosamine => UDP-N-acetylmuramate. UDP-N-acetylmuramate + NADP+ <=> UDP-N-acetyl-3-(1-carboxyvinyl)-D-glucosamine + NADPH + H+ (R03192, EC 1.3.1.98). Catalysed by UDP-N-acetylmuramate dehydrogenase: YPDSF_3381.
* D-Alanine <=> D-Alanyl-D-alanine. ATP + 2 D-Alanine <=> ADP + Orthophosphate + D-Alanyl-D-alanine (R01150, EC 6.3.2.4). Catalysed by D-alanine-D-alanine ligase: YPDSF_3085.
* trans,trans-Farnesyl diphosphate => di-trans,poly-cis-Undecaprenyl diphosphate. trans,trans-Farnesyl diphosphate + 8 Isopentenyl diphosphate <=> di-trans,poly-cis-Undecaprenyl diphosphate + 8 Diphosphate (R06447, EC 2.5.1.31). Catalysed by undecaprenyl diphosphate synthase: YPDSF_1663.
* di-trans,poly-cis-Undecaprenyl diphosphate => di-trans,poly-cis-Undecaprenyl phosphate. di-trans,poly-cis-Undecaprenyl diphosphate + H2O <=> di-trans,poly-cis-Undecaprenyl phosphate + Orthophosphate (R05627, EC 3.6.1.27). Catalysed by undecaprenyl-diphosphatase: YPDSF_0433; undecaprenyl-diphosphatase: YPDSF_2372.

Other genes on the map:
* YPDSF_0345: monofunctional biosynthetic peptidoglycan transglycosylase [K03814; EC 2.4.99.28]
* YPDSF_0071: penicillin-binding protein [K05366; EC 2.4.99.28, 3.4.16.4]
* YPDSF_2963: penicillin-binding protein 1B [K05365; EC 2.4.99.28, 3.4.16.4]
* YPDSF_2680: hypothetical protein [K05367; EC 2.4.99.28]
* YPDSF_3088: cell division protein FtsW [K03588; EC 2.4.99.28]
* YPDSF_2650: rod shape-determining protein [K05837; EC 2.4.99.28]
* YPDSF_2649: peptidoglycan glycosyltransferase [K05515; EC 3.4.16.4]
* YPDSF_3093: peptidoglycan synthetase FtsI [K03587; EC 3.4.16.4]
* YPDSF_2376: D-alanyl-D-alanine carboxypeptidase [K07258; EC 3.4.16.4]
* YPDSF_2652: penicillin-binding protein 5 [K07258; EC 3.4.16.4]
* YPDSF_3555: penicillin-binding protein 4 precursor [K07259; EC 3.4.16.4, 3.4.21.-]
